Glycerolipid metabolism in [Coprobacillus] sp. CAG:826 (metagenomic species pangenome msp_1071)
Subsystem of Gut microbiome atlas model msp_1071, a genome-scale metabolic model of [Coprobacillus] sp. CAG:826 (metagenomic species pangenome msp_1071). It holds 11 reactions.
The model file names no subsystems; reactions are grouped by the subsystem or pathway that their identifiers have in BiGG, VMH, KEGG or MetaCyc, so a group may be only a fragment of its pathway.

1. Glycerol:NAD+ oxidoreductase, EC 1.1.1.1, 1.1.1.2, 1.1.1.21, 1.1.1.72
   NADH + H+ + D-Glyceraldehyde -> NAD + Glycerol  (cytosol)

2. ATP:glycerol 3-phosphotransferase, EC 2.7.1.30
   ATP + Glycerol -> ADP + Glycerol-3-phosphate  (cytosol)

3. acyl-CoA:sn-glycerol-3-phosphate 1-O-acyltransferase, EC 2.3.1.15
   Glycerol-3-phosphate + Acyl-CoA -> CoA + 1-Acyl-sn-glycerol 3-phosphate  (cytosol)

4. 1-acylglycerol-3-phosphate O-acyltransferase, EC 2.3.1.51
   1-Acyl-sn-glycerol 3-phosphate + Acyl-CoA -> CoA + 1,2-diacyl-sn-glycerol 3-phosphate  (cytosol)

5. Glycerol:NADP+ oxidoreductase, EC 1.1.1.1, 1.1.1.2, 1.1.1.21, 1.1.1.72
   NADPH + H+ + D-Glyceraldehyde -> NADP + Glycerol  (cytosol)

6. Glycerol-ester acylhydrolase, EC 3.1.1.23, 3.1.1.79
   H2O + Glyceride -> Carboxylic acid + H+ + Glycerol  (cytosol)

7. Digalactosyl-diacylglycerol galactohydrolase, EC 3.2.1.22
   H2O + DGDG -> Galactose + MGDG  (cytosol)

8. ATP:1,2-diacylglycerol 3-phosphotransferase, EC 2.7.1.107
   ATP + 1,2-Diacyl-sn-glycerol -> ADP + 1,2-diacyl-sn-glycerol 3-phosphate  (cytosol)

9. UDPglucose:1,2-diacylglycerol 3-D-glucosyltransferase, EC 2.4.1.157
   UDP-glucose + 1,2-Diacyl-sn-glycerol <-> UDP + Glcbeta1->3acyl2Gro  (cytosol)

10. Diglucosyl diacylglycerol synthase, EC 2.4.1.-
   UDP-glucose + Glcbeta1->3acyl2Gro <-> UDP + Diglucosyl-diacylglycerol  (cytosol)

11. Phosphatidylglycerol:membrane-derived-oligosaccharide-D-glucose, EC 2.7.8.20
   Phosphatidylglycerol + Diglucosyl-diacylglycerol <-> 1,2-Diacyl-sn-glycerol + Glycerophosphoglycoglycerolipid  (cytosol)